Propanoate metabolism in Staphylococcus epidermidis NIHLM018
Subsystem of AGORA2 Staphylococcus epidermidis NIHLM018, a genome-scale metabolic model of Staphylococcus epidermidis NIHLM018, version 2.01. It holds 10 reactions and 17 genes.

1. 2-Hydroxybutyrate:NAD+ Oxidoreductase (2HBO), EC 1.1.1.27
   2-Hydroxybutyrate + NAD+ ⇌ 2-Oxobutanoate + H+ + NADH  (cytosol)
   Genes: HMPREF9979_RS06630 or EQW00_RS01975 [WP_001830650.1]
   Rhea 36374; KEGG R01000; MetaNetX MNXR94796

2. 2-Oxobutanoate formate lyase (OBTFL), EC 2.3.1.54
   2-Oxobutanoate + CoA → Formate + Propanoyl-CoA  (cytosol)
   Genes: HMPREF9979_RS05440
   MetaNetX MNXR3938

3. Phosphate acetyltransferase (PTA2), EC 2.3.1.8
   phosphate + Propanoyl-CoA → CoA + Propanoyl phosphate  (cytosol)
   Genes: HMPREF9979_RS10240 or pta [WP_001832032.1]
   MetaNetX MNXR4501

4. Propionate kinase (PPAKr), EC 2.7.2.1
   ADP + Propanoyl phosphate ⇌ ATP + Propionate  (cytosol)
   Genes: EQW00_RS05755 [WP_001830869.1] or HMPREF9979_RS06140
   MetaNetX MNXR4375

5. S 2 Methyl 3 oxopropanoyl CoA pyruvate carboxyltransferase (PYRCT)
   (S)-methylmalonyl-CoA(5-) + Pyruvate ⇌ Oxaloacetate + Propanoyl-CoA  (cytosol)
   Genes: HMPREF9979_RS06970 or EQW00_RS08240 [WP_001830068.1]
   MetaNetX MNXR84576

6. Malonyl CoA pyruvate carboxytransferase (MALCOAPYRCT)
   Malonyl-CoA + Pyruvate ⇌ Acetyl-CoA + Oxaloacetate  (cytosol)
   Genes: HMPREF9979_RS06970 or EQW00_RS08240 [WP_001830068.1]
   MetaNetX MNXR14578

7. Acetoacetyl Coenzyme A:Acetate Coa-Transferase (AACOAT), EC 6.2.1.16
   Acetoacetate + ATP + CoA → Acetoacetyl-CoA + AMP + Diphosphate  (cytosol)
   Genes: unknown gene and (HMPREF9979_RS05290 or HMPREF9979_RS02630 or EQW00_RS10915 [WP_002438725.1])
   Rhea 16120; KEGG R01357; MetaNetX MNXR95136

8. ATP:branched-chain-fatty-acid 1-phosphotransferase (BFAPT)
   ATP + H+ + Isobutyrate, 2-Methylpropanoate ⇌ 2-Methylpropanoyl phosphate + ADP  (cytosol)
   Genes: EQW00_RS07620 [WP_001829461.1] or WP_002489239.1

9. (S)-Methylmalonyl-CoA hydrolase (MMCOAH)
   H2O + (S)-methylmalonyl-CoA(5-) ⇌ Methylmalonate + CoA + H+  (cytosol)
   Genes: HMPREF9979_RS04950
   MetaNetX MNXR84987

10. 3-Oxopropanoate:NADP+ oxidoreductase (decarboxylating, CoA-acetylating) (MMSAD5)
   CoA + 3-oxopropanoate + NADP+ ⇌ H+ + Malonyl-CoA + NADPH  (cytosol)
   Genes: WP_002485055.1 or HMPREF9979_RS01450
   MetaNetX MNXR8994

Genes: HMPREF9979_RS06630, EQW00_RS01975, HMPREF9979_RS05290, HMPREF9979_RS02630, EQW00_RS10915, EQW00_RS07620, WP_002489239.1, HMPREF9979_RS06970, EQW00_RS08240, HMPREF9979_RS04950, WP_002485055.1, HMPREF9979_RS01450, HMPREF9979_RS05440, EQW00_RS05755, HMPREF9979_RS06140, HMPREF9979_RS10240, pta